One subsystem of blankName (saracardoso/Metabolic_Models), a genome-scale metabolic model of Homo sapiens: 12 reactions and 6 genes.

- H+ + myristoyl-CoA + NADPH + O2 => (9E)-tetradecenoyl-CoA + 2 H2O + NADP+ in the cytosol. MAR02281 (EC 1.14.19.1), encoded by SCD or SCD5. Closed in the default model.
- H+ + myristoyl-CoA + NADPH + O2 => (7Z)-tetradecenoyl-CoA + 2 H2O + NADP+ in the cytosol. MAR02282 (EC 1.14.19.1), encoded by SCD or SCD5.
- H+ + myristoyl-CoA + NADPH + O2 => 5-tetradecenoyl-CoA + 2 H2O + NADP+ in the cytosol. MAR02284 (EC 1.14.19.1), encoded by SCD or SCD5.
- H+ + NADPH + O2 + palmitoyl-CoA => 2 H2O + NADP+ + palmitoleoyl-CoA in the cytosol. MAR02286 (EC 1.14.19.1), encoded by SCD or SCD5. Closed in the default model.
- H+ + NADPH + O2 + palmitoyl-CoA => 7-hexadecenoyl-CoA + 2 H2O + NADP+ in the cytosol. MAR02287 (EC 1.14.19.1), encoded by SCD or SCD5. Closed in the default model.
- H+ + NADPH + O2 + stearoyl-CoA => (13Z)-octadecenoyl-CoA + 2 H2O + NADP+ in the cytosol. MAR02292 (EC 1.14.19.1), encoded by SCD or SCD5. Closed in the default model.
- H+ + NADPH + O2 + stearoyl-CoA => cis-vaccenoyl-CoA + 2 H2O + NADP+ in the cytosol. MAR02293 (EC 1.14.19.1), encoded by SCD or SCD5.
- H+ + NADPH + O2 + stearoyl-CoA => 2 H2O + NADP+ + oleoyl-CoA in the cytosol. MAR02294 (EC 1.14.19.1), encoded by SCD or SCD5 or FADS6. Closed in the default model.
- H+ + NADPH + O2 + oleoyl-CoA => (6Z,9Z)-octadecadienoyl-CoA + 2 H2O + NADP+ in the cytosol. MAR02359 (EC 1.14.19.-), encoded by FADS2 or FADS1 or FADS3.
- H+ + NADPH + O2 + stearoyl-CoA => (9E)-octadecenoyl-CoA + 2 H2O + NADP+ in the cytosol. MAR02295 (EC 1.14.19.1), encoded by SCD or SCD5. Closed in the default model.
- H+ + NADPH + O2 + stearoyl-CoA => (7Z)-octadecenoyl-CoA + 2 H2O + NADP+ in the cytosol. MAR02296 (EC 1.14.19.1), encoded by SCD or SCD5.
- (8Z,11Z)-eicosadienoyl-CoA + H+ + NADPH + O2 => (5Z,8Z,11Z)-eicosatrienoyl-CoA + 2 H2O + NADP+ in the cytosol. MAR02365 (EC 1.14.19.-), encoded by FADS2 or FADS1 or FADS3.

Subsystem: Fatty acid desaturation (even-chain)